# Cardiolipin Biosynthesis CL(11:0/i-14:0/i-24:0/25:0) (SMP0187888)

Organism: Homo sapiens
Category: Metabolite Pathway / Metabolic

## Description
Cardiolipin (CL) is an important component of the inner mitochondrial membrane where it constitutes about 20% of the total lipid composition. It is essential for the optimal function of numerous enzymes that are involved in mitochondrial energy metabolism (Wikipedia). Cardiolipin biosynthesis occurs mainly in the mitochondria, but there also exists an alternative synthesis route for CDP-diacylglycerol that takes place in the endoplasmic reticulum. This second route may supplement this pathway. All membrane-localized enzymes are coloured dark green in the image. First, dihydroxyacetone phosphate (or glycerone phosphate) from glycolysis is used by the cytosolic enzyme glycerol-3-phosphate dehydrogenase [NAD(+)] to synthesize sn-glycerol 3-phosphate. Second, the mitochondrial outer membrane enzyme glycerol-3-phosphate acyltransferase esterifies an acyl-group to the sn-1 position of sn-glycerol 3-phosphate to form 1-acyl-sn-glycerol 3-phosphate (lysophosphatidic acid or LPA). Third, the enzyme 1-acyl-sn-glycerol-3-phosphate acyltransferase converts LPA into phosphatidic acid (PA or 1,2-diacyl-sn-glycerol 3-phosphate) by esterifying an acyl-group to the sn-2 position of the glycerol backbone. PA is then transferred to the inner mitochondrial membrane to continue cardiolipin synthesis. Fourth, magnesium-dependent phosphatidate cytidylyltransferase catalyzes the conversion of PA into CDP-diacylglycerol. Fifth, CDP-diacylglycerol--glycerol-3-phosphate 3-phosphatidyltransferase synthesizes phosphatidylglycerophosphate (PGP). Sixth, phosphatidylglycerophosphatase and protein-tyrosine phosphatase dephosphorylates PGP to form phosphatidylglycerol (PG). Last, cardiolipin synthase catalyzes the synthesis of cardiolipin by transferring a phosphatidyl group from a second CDP-diacylglycerol to PG. It requires a divalent metal cation cofactor.

## References
PMID 16678169, PMID 21173190, PMID 22409430, PMID 16460752, PMID 24549054, PMID 7772607, PMID 14702039, PMID 17974005